AGORA2 Bacillus cereus BAG1X1 3: Fatty acid synthesis (part 1 of 2)
Organism: Bacillus cereus BAG1X1 3
127 reactions and 38 genes.

1. 2-methylpropionyl-ACPmalonyl-[acyl-carrier-protein] C-acyltransferase (decarboxylating) (3OAS2M3), EC 2.3.1.41
   2-methylpropionyl-ACP,isobutyryl-ACP + proton + Malonyl-[acyl-carrier protein] => 4-methyl-3-oxo-pentanoyl-ACP + acyl carrier protein + Carbon dioxide  (cytosol)
   Genes: (ICG_RS18490 or ICG_RS21455) and ICG_RS21450
   MetaNetX MNXR47568

2. 4-methyl-3-oxo-pentanoyl-ACPNADP+ oxidoreductase (3OAR4M5), EC 1.1.1.100
   4-methyl-3-oxo-pentanoyl-ACP + proton + Nicotinamide adenine dinucleotide phosphate - reduced <=> 4-methyl-3-hydroxy-pentanoyl-ACP + Nicotinamide adenine dinucleotide phosphate  (cytosol)
   Genes: ICG_RS13085 or ICG_RS10475 or ICG_RS08565 or ICG_RS17870 or ICG_RS07710 or ICG_RS15120 or ICG_RS04735 or ICG_RS26135
   MetaNetX MNXR27684

3. 3-methylbutanoyl-ACPmalonyl-[acyl-carrier-protein] C-acyltransferase (decarboxylating) (3OAS3M4), EC 2.3.1.41
   3-methylbutanoyl-ACP,isovaleryl-ACP + proton + Malonyl-[acyl-carrier protein] => 5-methyl-3-oxo-hexanoyl-ACP + acyl carrier protein + Carbon dioxide  (cytosol)
   Genes: (ICG_RS18490 or ICG_RS21455) and ICG_RS21450
   MetaNetX MNXR47561

4. 5-methyl-3-oxo-hexanoyl-ACPNADP+ oxidoreductase (3OAR5M6), EC 1.1.1.100
   5-methyl-3-oxo-hexanoyl-ACP + proton + Nicotinamide adenine dinucleotide phosphate - reduced <=> 5-methyl-3-hydroxy-hexanoyl-ACP + Nicotinamide adenine dinucleotide phosphate  (cytosol)
   Genes: ICG_RS26135 or ICG_RS15120 or ICG_RS04735 or ICG_RS07710 or ICG_RS17870 or ICG_RS08565 or ICG_RS13085 or ICG_RS10475
   MetaNetX MNXR27659

5. 5-methyl-3-hydroxy-hexanoyl-ACP hydro-lyase (3HAD5M6), EC 4.2.1.59
   5-methyl-3-hydroxy-hexanoyl-ACP => 5-methyl-trans-hex-2-enoyl-ACP + Water  (cytosol)
   MetaNetX MNXR27660

6. 5-methyl-trans-hex-2-enoyl-ACPNAD+ oxidoreductase (A-specific) (EAR5M6x), EC 1.3.1.9
   5-methyl-trans-hex-2-enoyl-ACP + proton + Nicotinamide adenine dinucleotide - reduced => 5-methyl-hexanoyl-ACP + Nicotinamide adenine dinucleotide  (cytosol)
   Genes: ICG_RS21245
   MetaNetX MNXR27713

7. 5-methyl-hexanoyl-ACPmalonyl-[acyl-carrier-protein] C-acyltransferase (decarboxylating) (3OAS5M6), EC 2.3.1.41
   5-methyl-hexanoyl-ACP + proton + Malonyl-[acyl-carrier protein] => 7-methyl-3-oxo-octanoyl-ACP + acyl carrier protein + Carbon dioxide  (cytosol)
   Genes: (ICG_RS21455 or ICG_RS18490) and ICG_RS21450
   MetaNetX MNXR47562

8. 7-methyl-3-oxo-octanoyl-ACPNADP+ oxidoreductase (3OAR7M8), EC 1.1.1.100
   7-methyl-3-oxo-octanoyl-ACP + proton + Nicotinamide adenine dinucleotide phosphate - reduced <=> 7-methyl-3-hydroxy-octanoyl-ACP + Nicotinamide adenine dinucleotide phosphate  (cytosol)
   Genes: ICG_RS07710 or ICG_RS26135 or ICG_RS15120 or ICG_RS04735 or ICG_RS13085 or ICG_RS10475 or ICG_RS17870 or ICG_RS08565
   MetaNetX MNXR27663

9. 7-methyl-3-hydroxy-octanoyl-ACP hydro-lyase (3HAD7M8), EC 4.2.1.59
   7-methyl-3-hydroxy-octanoyl-ACP => 7-methyl-trans-oct-2-enoyl-ACP + Water  (cytosol)
   MetaNetX MNXR27664

10. 7-methyl-trans-oct-2-enoyl-ACPNAD+ oxidoreductase (A-specific) (EAR7M8x), EC 1.3.1.9
   7-methyl-trans-oct-2-enoyl-ACP + proton + Nicotinamide adenine dinucleotide - reduced => 7-methyl-octanoyl-ACP + Nicotinamide adenine dinucleotide  (cytosol)
   Genes: ICG_RS21245
   MetaNetX MNXR27714

11. 7-methyl-octanoyl-ACPmalonyl-[acyl-carrier-protein] C-acyltransferase (decarboxylating) (3OAS7M8), EC 2.3.1.41
   7-methyl-octanoyl-ACP + proton + Malonyl-[acyl-carrier protein] => 9-methyl-3-oxo-decanoyl-ACP + acyl carrier protein + Carbon dioxide  (cytosol)
   Genes: ICG_RS21450 and (ICG_RS18490 or ICG_RS21455)
   MetaNetX MNXR47563

12. 9-methyl-3-oxo-decanoyl-ACPNADP+ oxidoreductase (3OAR9M10), EC 1.1.1.100
   9-methyl-3-oxo-decanoyl-ACP + proton + Nicotinamide adenine dinucleotide phosphate - reduced <=> 9-methyl-3-hydroxy-decanoyl-ACP + Nicotinamide adenine dinucleotide phosphate  (cytosol)
   Genes: ICG_RS04735 or ICG_RS15120 or ICG_RS26135 or ICG_RS07710 or ICG_RS08565 or ICG_RS17870 or ICG_RS10475 or ICG_RS13085
   MetaNetX MNXR27667

13. 9-methyl-3-hydroxy-decanoyl-ACP hydro-lyase (3HAD9M10), EC 4.2.1.59
   9-methyl-3-hydroxy-decanoyl-ACP => 9-methyl-trans-dec-2-enoyl-ACP + Water  (cytosol)
   MetaNetX MNXR27668

14. 9-methyl-trans-dec-2-enoyl-ACPNAD+ oxidoreductase (A-specific) (EAR9M10x), EC 1.3.1.9
   9-methyl-trans-dec-2-enoyl-ACP + proton + Nicotinamide adenine dinucleotide - reduced => 9-methyl-decanoyl-ACP + Nicotinamide adenine dinucleotide  (cytosol)
   Genes: ICG_RS21245
   MetaNetX MNXR27715

15. 9-methyl-decanoyl-ACPmalonyl-[acyl-carrier-protein] C-acyltransferase (decarboxylating) (3OAS9M10), EC 2.3.1.41
   9-methyl-decanoyl-ACP + proton + Malonyl-[acyl-carrier protein] => 11-methyl-3-oxo-dodecanoyl-ACP + acyl carrier protein + Carbon dioxide  (cytosol)
   Genes: (ICG_RS18490 or ICG_RS21455) and ICG_RS21450
   MetaNetX MNXR47564

16. 11-methyl-3-oxo-dodecanoyl-ACPNADP+ oxidoreductase (3OAR11M12), EC 1.1.1.100
   11-methyl-3-oxo-dodecanoyl-ACP + proton + Nicotinamide adenine dinucleotide phosphate - reduced <=> 11-methyl-3-hydroxy-dodecanoyl-ACP + Nicotinamide adenine dinucleotide phosphate  (cytosol)
   Genes: ICG_RS08565 or ICG_RS17870 or ICG_RS13085 or ICG_RS10475 or ICG_RS04735 or ICG_RS15120 or ICG_RS26135 or ICG_RS07710
   MetaNetX MNXR27671

17. 11-methyl-3-hydroxy-dodecanoyl-ACP hydro-lyase (3HAD11M12), EC 4.2.1.59
   11-methyl-3-hydroxy-dodecanoyl-ACP => 11-methyl-trans-dodec-2-enoyl-ACP + Water  (cytosol)
   MetaNetX MNXR27672

18. 11-methyl-trans-dodec-2-enoyl-ACPNAD+ oxidoreductase (A-specific) (EAR11M12x), EC 1.3.1.9
   11-methyl-trans-dodec-2-enoyl-ACP + proton + Nicotinamide adenine dinucleotide - reduced => 11-methyl-dodecanoyl-ACP + Nicotinamide adenine dinucleotide  (cytosol)
   Genes: ICG_RS21245
   MetaNetX MNXR27716

19. 11-methyl-dodecanoyl-ACPmalonyl-[acyl-carrier-protein] C-acyltransferase (decarboxylating) (3OAS11M12), EC 2.3.1.41
   11-methyl-dodecanoyl-ACP + proton + Malonyl-[acyl-carrier protein] => 13-methyl-3-oxo-tetra-decanoyl-ACP + acyl carrier protein + Carbon dioxide  (cytosol)
   Genes: ICG_RS21450 and (ICG_RS21455 or ICG_RS18490)
   MetaNetX MNXR47565

20. 13-methyl-3-oxo-tetra-decanoyl-ACPNADP+ oxidoreductase (3OAR13M14), EC 1.1.1.100
   13-methyl-3-oxo-tetra-decanoyl-ACP + proton + Nicotinamide adenine dinucleotide phosphate - reduced <=> 13-methyl-3-hydroxy-tetra-decanoyl-ACP + Nicotinamide adenine dinucleotide phosphate  (cytosol)
   Genes: ICG_RS17870 or ICG_RS08565 or ICG_RS13085 or ICG_RS10475 or ICG_RS26135 or ICG_RS15120 or ICG_RS04735 or ICG_RS07710
   MetaNetX MNXR27675

21. 13-methyl-3-hydroxy-tetra-decanoyl-ACP hydro-lyase (3HAD13M14), EC 4.2.1.59
   13-methyl-3-hydroxy-tetra-decanoyl-ACP => 13-methyl-trans-tetra-dec-2-enoyl-ACP + Water  (cytosol)
   MetaNetX MNXR27676

22. 13-methyl-trans-tetra-dec-2-enoyl-ACPNAD+ oxidoreductase (A-specific) (EAR13M14x), EC 1.3.1.9
   13-methyl-trans-tetra-dec-2-enoyl-ACP + proton + Nicotinamide adenine dinucleotide - reduced => 13-methyl-tetra-decanoyl-ACP + Nicotinamide adenine dinucleotide  (cytosol)
   Genes: ICG_RS21245
   MetaNetX MNXR27717

23. 13-methyl-tetra-decanoyl-ACPmalonyl-[acyl-carrier-protein] C-acyltransferase (decarboxylating) (3OAS13M14), EC 2.3.1.41
   13-methyl-tetra-decanoyl-ACP + proton + Malonyl-[acyl-carrier protein] => 15-methyl-3-oxo-hexa-decanoyl-ACP + acyl carrier protein + Carbon dioxide  (cytosol)
   Genes: (ICG_RS18490 or ICG_RS21455) and ICG_RS21450
   MetaNetX MNXR47566

24. 15-methyl-3-oxo-hexa-decanoyl-ACPNADP+ oxidoreductase (3OAR15M16), EC 1.1.1.100
   15-methyl-3-oxo-hexa-decanoyl-ACP + proton + Nicotinamide adenine dinucleotide phosphate - reduced <=> 15-methyl-3-hydroxy-hexa-decanoyl-ACP + Nicotinamide adenine dinucleotide phosphate  (cytosol)
   Genes: ICG_RS10475 or ICG_RS13085 or ICG_RS17870 or ICG_RS08565 or ICG_RS07710 or ICG_RS26135 or ICG_RS04735 or ICG_RS15120
   MetaNetX MNXR27679

25. 15-methyl-3-hydroxy-hexa-decanoyl-ACP hydro-lyase (3HAD15M16), EC 4.2.1.59
   15-methyl-3-hydroxy-hexa-decanoyl-ACP => 15-methyl-trans-hexa-dec-2-enoyl-ACP + Water  (cytosol)
   MetaNetX MNXR27680

26. 15-methyl-trans-hexa-dec-2-enoyl-ACPNAD+ oxidoreductase (A-specific) (EAR15M16x), EC 1.3.1.9
   15-methyl-trans-hexa-dec-2-enoyl-ACP + proton + Nicotinamide adenine dinucleotide - reduced => 15-methyl-hexa-decanoyl-ACP + Nicotinamide adenine dinucleotide  (cytosol)
   Genes: ICG_RS21245
   MetaNetX MNXR27718

27. 4-methyl-3-oxo-hexanoyl-ACPmalonyl-[acyl-carrier-protein] C-acyltransferase (decarboxylating) (3OAS4M3O6), EC 2.3.1.41
   2-methylbutanoyl-ACP,2-methylbutyryl-ACP + proton + Malonyl-[acyl-carrier protein] => 4-methyl-3-oxo-hexanoyl-ACP + acyl carrier protein + Carbon dioxide  (cytosol)
   Genes: (ICG_RS18490 or ICG_RS21455) and ICG_RS21450
   MetaNetX MNXR47554

28. 4-methyl-3-oxo-hexanoyl-ACPNADP+ oxidoreductase (3OAR4M6), EC 1.1.1.100
   4-methyl-3-oxo-hexanoyl-ACP + proton + Nicotinamide adenine dinucleotide phosphate - reduced <=> 4-methyl-3-hydroxy-hexanoyl-ACP + Nicotinamide adenine dinucleotide phosphate  (cytosol)
   Genes: ICG_RS07710 or ICG_RS15120 or ICG_RS04735 or ICG_RS26135 or ICG_RS13085 or ICG_RS10475 or ICG_RS08565 or ICG_RS17870
   MetaNetX MNXR27634

29. 4-methyl-3-hydroxy-hexanoyl-ACP hydro-lyase (3HAD4M6), EC 4.2.1.59
   4-methyl-3-hydroxy-hexanoyl-ACP => 4-methyl-trans-hex-2-enoyl-ACP + Water  (cytosol)
   MetaNetX MNXR27635

30. 4-methyl-trans-hex-2-enoyl-ACPNAD+ oxidoreductase (A-specific) (EAR4M6x), EC 1.3.1.9
   4-methyl-trans-hex-2-enoyl-ACP + proton + Nicotinamide adenine dinucleotide - reduced => 4-methyl-hexanoyl-ACP + Nicotinamide adenine dinucleotide  (cytosol)
   Genes: ICG_RS21245
   MetaNetX MNXR27707

31. 4-methyl-hexanoyl-ACPmalonyl-[acyl-carrier-protein] C-acyltransferase (decarboxylating) (3OAS4M6), EC 2.3.1.41
   4-methyl-hexanoyl-ACP + proton + Malonyl-[acyl-carrier protein] => 6-methyl-3-oxo-octanoyl-ACP + acyl carrier protein + Carbon dioxide  (cytosol)
   Genes: ICG_RS21450 and (ICG_RS18490 or ICG_RS21455)
   MetaNetX MNXR47555

32. 6-methyl-3-oxo-octanoyl-ACPNADP+ oxidoreductase (3OAR6M8), EC 1.1.1.100
   6-methyl-3-oxo-octanoyl-ACP + proton + Nicotinamide adenine dinucleotide phosphate - reduced <=> 6-methyl-3-hydroxy-octanoyl-ACP + Nicotinamide adenine dinucleotide phosphate  (cytosol)
   Genes: ICG_RS07710 or ICG_RS26135 or ICG_RS04735 or ICG_RS15120 or ICG_RS10475 or ICG_RS13085 or ICG_RS17870 or ICG_RS08565
   MetaNetX MNXR27638

33. 6-methyl-3-hydroxy-octanoyl-ACP hydro-lyase (3HAD6M8), EC 4.2.1.59
   6-methyl-3-hydroxy-octanoyl-ACP => 6-methyl-trans-oct-2-enoyl-ACP + Water  (cytosol)
   MetaNetX MNXR27639

34. 6-methyl-trans-oct-2-enoyl-ACPNAD+ oxidoreductase (A-specific) (EAR6M8x), EC 1.3.1.9
   6-methyl-trans-oct-2-enoyl-ACP + proton + Nicotinamide adenine dinucleotide - reduced => 6-methyl-octanoyl-ACP + Nicotinamide adenine dinucleotide  (cytosol)
   Genes: ICG_RS21245
   MetaNetX MNXR27708

35. 6-methyl-octanoyl-ACPmalonyl-[acyl-carrier-protein] C-acyltransferase (decarboxylating) (3OAS6M8), EC 2.3.1.41
   6-methyl-octanoyl-ACP + proton + Malonyl-[acyl-carrier protein] => 8-methyl-3-oxo-decanoyl-ACP + acyl carrier protein + Carbon dioxide  (cytosol)
   Genes: (ICG_RS21455 or ICG_RS18490) and ICG_RS21450
   MetaNetX MNXR47556

36. 8-methyl-3-oxo-decanoyl-ACPNADP+ oxidoreductase (3OAR8M10), EC 1.1.1.100
   8-methyl-3-oxo-decanoyl-ACP + proton + Nicotinamide adenine dinucleotide phosphate - reduced <=> 8-methyl-3-hydroxy-decanoyl-ACP + Nicotinamide adenine dinucleotide phosphate  (cytosol)
   Genes: ICG_RS17870 or ICG_RS08565 or ICG_RS13085 or ICG_RS10475 or ICG_RS26135 or ICG_RS04735 or ICG_RS15120 or ICG_RS07710
   MetaNetX MNXR27642

37. 8-methyl-3-hydroxy-decanoyl-ACP hydro-lyase (3HAD8M10), EC 4.2.1.59
   8-methyl-3-hydroxy-decanoyl-ACP => 8-methyl-trans-dec-2-enoyl-ACP + Water  (cytosol)
   MetaNetX MNXR27643

38. 8-methyl-trans-dec-2-enoyl-ACPNAD+ oxidoreductase (A-specific) (EAR8M10x), EC 1.3.1.9
   8-methyl-trans-dec-2-enoyl-ACP + proton + Nicotinamide adenine dinucleotide - reduced => 8-methyl-decanoyl-ACP + Nicotinamide adenine dinucleotide  (cytosol)
   Genes: ICG_RS21245
   MetaNetX MNXR27709

39. 8-methyl-decanoyl-ACPmalonyl-[acyl-carrier-protein] C-acyltransferase (decarboxylating) (3OAS8M10), EC 2.3.1.41
   8-methyl-decanoyl-ACP + proton + Malonyl-[acyl-carrier protein] => 10-methyl-3-oxo-dodecanoyl-ACP + acyl carrier protein + Carbon dioxide  (cytosol)
   Genes: ICG_RS21450 and (ICG_RS21455 or ICG_RS18490)
   MetaNetX MNXR47557

40. 10-methyl-3-oxo-dodecanoyl-ACPNADP+ oxidoreductase (3OAR10M12), EC 1.1.1.100
   10-methyl-3-oxo-dodecanoyl-ACP + proton + Nicotinamide adenine dinucleotide phosphate - reduced <=> 10-methyl-3-hydroxy-dodecanoyl-ACP + Nicotinamide adenine dinucleotide phosphate  (cytosol)
   Genes: ICG_RS26135 or ICG_RS15120 or ICG_RS04735 or ICG_RS07710 or ICG_RS17870 or ICG_RS08565 or ICG_RS10475 or ICG_RS13085
   MetaNetX MNXR27646

41. 10-methyl-3-hydroxy-dodecanoyl-ACP hydro-lyase (3HAD10M12), EC 4.2.1.59
   10-methyl-3-hydroxy-dodecanoyl-ACP => 10-methyl-trans-dodec-2-enoyl-ACP + Water  (cytosol)
   MetaNetX MNXR27647

42. 10-methyl-trans-dodec-2-enoyl-ACPNAD+ oxidoreductase (A-specific) (EAR10M12x), EC 1.3.1.9
   10-methyl-trans-dodec-2-enoyl-ACP + proton + Nicotinamide adenine dinucleotide - reduced => 10-methyl-dodecanoyl-ACP + Nicotinamide adenine dinucleotide  (cytosol)
   Genes: ICG_RS21245
   MetaNetX MNXR27710

43. 10-methyl-dodecanoyl-ACPmalonyl-[acyl-carrier-protein] C-acyltransferase (decarboxylating) (3OAS10M12), EC 2.3.1.41
   10-methyl-dodecanoyl-ACP + proton + Malonyl-[acyl-carrier protein] => 12-methyl-3-oxo-tetra-decanoyl-ACP + acyl carrier protein + Carbon dioxide  (cytosol)
   Genes: ICG_RS21450 and (ICG_RS21455 or ICG_RS18490)
   MetaNetX MNXR47558

44. 12-methyl-3-oxo-tetra-decanoyl-ACPNADP+ oxidoreductase (3OAR12M14), EC 1.1.1.100
   12-methyl-3-oxo-tetra-decanoyl-ACP + proton + Nicotinamide adenine dinucleotide phosphate - reduced <=> 12-methyl-3-hydroxy-tetra-decanoyl-ACP + Nicotinamide adenine dinucleotide phosphate  (cytosol)
   Genes: ICG_RS10475 or ICG_RS13085 or ICG_RS17870 or ICG_RS08565 or ICG_RS07710 or ICG_RS26135 or ICG_RS15120 or ICG_RS04735
   MetaNetX MNXR27650

45. 12-methyl-3-hydroxy-tetra-decanoyl-ACP hydro-lyase (3HAD12M14), EC 4.2.1.59
   12-methyl-3-hydroxy-tetra-decanoyl-ACP => 12-methyl-trans-tetra-dec-2-enoyl-ACP + Water  (cytosol)
   MetaNetX MNXR27651

46. 12-methyl-trans-tetra-dec-2-enoyl-ACPNAD+ oxidoreductase (A-specific) (EAR12M14x), EC 1.3.1.9
   12-methyl-trans-tetra-dec-2-enoyl-ACP + proton + Nicotinamide adenine dinucleotide - reduced => 12-methyl-tetra-decanoyl-ACP + Nicotinamide adenine dinucleotide  (cytosol)
   Genes: ICG_RS21245
   MetaNetX MNXR27711

47. 12-methyl-tetra-decanoyl-ACPmalonyl-[acyl-carrier-protein] C-acyltransferase (decarboxylating) (3OAS12M14), EC 2.3.1.41
   12-methyl-tetra-decanoyl-ACP + proton + Malonyl-[acyl-carrier protein] => 14-methyl-3-oxo-hexa-decanoyl-ACP + acyl carrier protein + Carbon dioxide  (cytosol)
   Genes: (ICG_RS21455 or ICG_RS18490) and ICG_RS21450
   MetaNetX MNXR47559

48. 14-methyl-3-oxo-hexa-decanoyl-ACPNADP+ oxidoreductase (3OAR14M16), EC 1.1.1.100
   14-methyl-3-oxo-hexa-decanoyl-ACP + proton + Nicotinamide adenine dinucleotide phosphate - reduced <=> 14-methyl-3-hydroxy-hexa-decanoyl-ACP + Nicotinamide adenine dinucleotide phosphate  (cytosol)
   Genes: ICG_RS07710 or ICG_RS04735 or ICG_RS15120 or ICG_RS26135 or ICG_RS10475 or ICG_RS13085 or ICG_RS08565 or ICG_RS17870
   MetaNetX MNXR27654

49. 14-methyl-3-hydroxy-hexa-decanoyl-ACP hydro-lyase (3HAD14M16), EC 4.2.1.59
   14-methyl-3-hydroxy-hexa-decanoyl-ACP => 14-methyl-trans-hexa-dec-2-enoyl-ACP + Water  (cytosol)
   MetaNetX MNXR27655

50. 14-methyl-trans-hexa-dec-2-enoyl-ACPNAD+ oxidoreductase (A-specific) (EAR14M16x), EC 1.3.1.9
   14-methyl-trans-hexa-dec-2-enoyl-ACP + proton + Nicotinamide adenine dinucleotide - reduced => 14-methyl-hexa-decanoyl-ACP + Nicotinamide adenine dinucleotide  (cytosol)
   Genes: ICG_RS21245
   MetaNetX MNXR27712

51. 10-methyl-trans-undec-2-enoyl-ACPNAD+ oxidoreductase (A-specific) (EAR10M11x), EC 1.3.1.9
   10-methyl-trans-undec-2-enoyl-ACP + proton + Nicotinamide adenine dinucleotide - reduced => 10-methyl-undecanoyl-ACP + Nicotinamide adenine dinucleotide  (cytosol)
   Genes: ICG_RS21245
   MetaNetX MNXR27722

52. 10-methyl-undecanoyl-ACPmalonyl-[acyl-carrier-protein] C-acyltransferase (decarboxylating) (3OAS10M11), EC 2.3.1.41
   10-methyl-undecanoyl-ACP + proton + Malonyl-[acyl-carrier protein] => 12-methyl-3-oxo-tridecanoyl-ACP + acyl carrier protein + Carbon dioxide  (cytosol)
   Genes: ICG_RS21450 and (ICG_RS18490 or ICG_RS21455)
   MetaNetX MNXR47572

53. 12-methyl-3-oxo-tridecanoyl-ACPNADP+ oxidoreductase (3OAR12M13), EC 1.1.1.100
   12-methyl-3-oxo-tridecanoyl-ACP + proton + Nicotinamide adenine dinucleotide phosphate - reduced <=> 12-methyl-3-hydroxy-tridecanoyl-ACP + Nicotinamide adenine dinucleotide phosphate  (cytosol)
   Genes: ICG_RS15120 or ICG_RS04735 or ICG_RS26135 or ICG_RS07710 or ICG_RS08565 or ICG_RS17870 or ICG_RS13085 or ICG_RS10475
   MetaNetX MNXR27700

54. 12-methyl-trans-tridec-2-enoyl-ACPNAD+ oxidoreductase (A-specific) (EAR12M13x), EC 1.3.1.9
   12-methyl-trans-tridec-2-enoyl-ACP + proton + Nicotinamide adenine dinucleotide - reduced => 12-methyl-tridecanoyl-ACP + Nicotinamide adenine dinucleotide  (cytosol)
   Genes: ICG_RS21245
   MetaNetX MNXR27723

55. 12-methyl-tridecanoyl-ACPmalonyl-[acyl-carrier-protein] C-acyltransferase (decarboxylating) (3OAS12M13), EC 2.3.1.41
   12-methyl-tridecanoyl-ACP + proton + Malonyl-[acyl-carrier protein] => 14-methyl-3-oxo-pentadecanoyl-ACP + acyl carrier protein + Carbon dioxide  (cytosol)
   Genes: (ICG_RS18490 or ICG_RS21455) and ICG_RS21450
   MetaNetX MNXR47573

56. 14-methyl-3-oxo-pentadecanoyl-ACPNADP+ oxidoreductase (3OAR14M15), EC 1.1.1.100
   14-methyl-3-oxo-pentadecanoyl-ACP + proton + Nicotinamide adenine dinucleotide phosphate - reduced <=> 14-methyl-3-hydroxy-pentadecanoyl-ACP + Nicotinamide adenine dinucleotide phosphate  (cytosol)
   Genes: ICG_RS13085 or ICG_RS10475 or ICG_RS17870 or ICG_RS08565 or ICG_RS07710 or ICG_RS26135 or ICG_RS15120 or ICG_RS04735
   MetaNetX MNXR27704

57. 14-methyl-trans-pentadec-2-enoyl-ACPNAD+ oxidoreductase (A-specific) (EAR14M15x), EC 1.3.1.9
   14-methyl-trans-pentadec-2-enoyl-ACP + proton + Nicotinamide adenine dinucleotide - reduced => 14-methyl-pentadecanoyl-ACP + Nicotinamide adenine dinucleotide  (cytosol)
   Genes: ICG_RS21245
   MetaNetX MNXR27724

58. 4-methyl-trans-pent-2-enoyl-ACPNAD+ oxidoreductase (A-specific) (EAR4M5x), EC 1.3.1.9
   4-methyl-trans-pent-2-enoyl-ACP + proton + Nicotinamide adenine dinucleotide - reduced => 4-methyl-pentanoyl-ACP + Nicotinamide adenine dinucleotide  (cytosol)
   Genes: ICG_RS21245
   MetaNetX MNXR27719

59. 4-methyl-pentanoyl-ACPmalonyl-[acyl-carrier-protein] C-acyltransferase (decarboxylating) (3OAS4M5), EC 2.3.1.41
   4-methyl-pentanoyl-ACP + proton + Malonyl-[acyl-carrier protein] => 6-methyl-3-oxo-heptanoyl-ACP + acyl carrier protein + Carbon dioxide  (cytosol)
   Genes: (ICG_RS18490 or ICG_RS21455) and ICG_RS21450
   MetaNetX MNXR47569

60. 6-methyl-3-oxo-heptanoyl-ACPNADP+ oxidoreductase (3OAR6M7), EC 1.1.1.100
   6-methyl-3-oxo-heptanoyl-ACP + proton + Nicotinamide adenine dinucleotide phosphate - reduced <=> 6-methyl-3-hydroxy-heptanoyl-ACP + Nicotinamide adenine dinucleotide phosphate  (cytosol)
   Genes: ICG_RS13085 or ICG_RS10475 or ICG_RS17870 or ICG_RS08565 or ICG_RS07710 or ICG_RS26135 or ICG_RS04735 or ICG_RS15120
   MetaNetX MNXR27688

61. 6-methyl-trans-hept-2-enoyl-ACPNAD+ oxidoreductase (A-specific) (EAR6M7x), EC 1.3.1.9
   6-methyl-trans-hept-2-enoyl-ACP + proton + Nicotinamide adenine dinucleotide - reduced => 6-methyl-heptanoyl-ACP + Nicotinamide adenine dinucleotide  (cytosol)
   Genes: ICG_RS21245
   MetaNetX MNXR27720

62. 6-methyl-heptanoyl-ACPmalonyl-[acyl-carrier-protein] C-acyltransferase (decarboxylating) (3OAS6M7), EC 2.3.1.41
   6-methyl-heptanoyl-ACP + proton + Malonyl-[acyl-carrier protein] => 8-methyl-3-oxo-nonanoyl-ACP + acyl carrier protein + Carbon dioxide  (cytosol)
   Genes: ICG_RS21450 and (ICG_RS21455 or ICG_RS18490)
   MetaNetX MNXR47570

63. 8-methyl-3-oxo-nonanoyl-ACPNADP+ oxidoreductase (3OAR8M9), EC 1.1.1.100
   8-methyl-3-oxo-nonanoyl-ACP + proton + Nicotinamide adenine dinucleotide phosphate - reduced <=> 8-methyl-3-hydroxy-nonanoyl-ACP + Nicotinamide adenine dinucleotide phosphate  (cytosol)
   Genes: ICG_RS07710 or ICG_RS04735 or ICG_RS15120 or ICG_RS26135 or ICG_RS10475 or ICG_RS13085 or ICG_RS08565 or ICG_RS17870
   MetaNetX MNXR27692

64. 8-methyl-trans-non-2-enoyl-ACPNAD+ oxidoreductase (A-specific) (EAR8M9x), EC 1.3.1.9
   8-methyl-trans-non-2-enoyl-ACP + proton + Nicotinamide adenine dinucleotide - reduced => 8-methyl-nonanoyl-ACP + Nicotinamide adenine dinucleotide  (cytosol)
   Genes: ICG_RS21245
   MetaNetX MNXR27721

65. 8-methyl-nonanoyl-ACPmalonyl-[acyl-carrier-protein] C-acyltransferase (decarboxylating) (3OAS8M9), EC 2.3.1.41
   8-methyl-nonanoyl-ACP + proton + Malonyl-[acyl-carrier protein] => 10-methyl-3-oxo-undecanoyl-ACP + acyl carrier protein + Carbon dioxide  (cytosol)
   Genes: (ICG_RS18490 or ICG_RS21455) and ICG_RS21450
   MetaNetX MNXR47571